One subsystem of bin_101 (hariszaf/microbetag), a genome-scale metabolic model of an organism or community that the file does not name: 4 reactions and 6 genes.
The model file names no subsystems; reactions are grouped by the subsystem or pathway that their identifiers have in BiGG, VMH, KEGG or MetaCyc, so a group may be only a fragment of its pathway.

- Tartrate -> H2O + Oxaloacetate in the cytosol. (R,R)-tartrate hydro-lyase (oxaloacetate-forming) (EC 4.2.1.32), encoded by bin_101.peg.900 or bin_101.peg.901.
- Glycolate + O2 -> Glyoxalate + H2O2 in the cytosol. Glycolate:oxygen 2-oxidoreductase (EC 1.1.3.15), encoded by bin_101.peg.1810 or bin_101.peg.1693.
- 4-Hydroxy-2-oxoglutarate <-> Pyruvate + Glyoxalate in the cytosol. 4-hydroxy-2-oxoglutarate glyoxylate-lyase (pyruvate-forming) (EC 4.1.3.16, 4.1.3.42), encoded by bin_101.peg.1949 and bin_101.peg.1949.
- NAD + Formate -> NADH + CO2 in the cytosol. Formate:NAD+ oxidoreductase (EC 1.17.1.9, 1.2.1.2), encoded by bin_101.peg.693.

Subsystem: Glyoxylate and dicarboxylate metabolism